No description (dengxiao01/model_contorl): Biosynthesis of steroids
Organism: Mycobacterium marinum M
3 reactions and 3 genes.
The model file names no subsystems; reactions are grouped by the subsystem or pathway that their identifiers have in BiGG, VMH, KEGG or MetaCyc, so a group may be only a fragment of its pathway.

- dimethylallyl diphosphate <=> isopentenyl diphosphate in the generic compartment 1. mnxr100796 (EC 5.3.3.2), encoded by fni;MMAR_4812.
- CTP + H(+) + 2-C-methyl-D-erythritol 4-phosphate <=> diphosphate + 4-CDP-2-C-methyl-D-erythritol in the generic compartment 1. mnxr153215 (EC 2.7.7.60), encoded by ispD;MMAR_5082.
- CMP + 2-C-methyl-D-erythritol 2,4-cyclic diphosphate <=> 4-CDP-2-C-methyl-D-erythritol 2-phosphate in the generic compartment 1. mnxr188381 (EC 4.6.1.12), encoded by ispF;MMAR_5081.